Biotin metabolism in Thermotoga maritima MSB8
Subsystem of Thermotoga maritima MSB8_GCF_000008545.1.seed (wupeng1998/PEAR), a genome-scale metabolic model of Thermotoga maritima MSB8. It holds 6 reactions and 1 gene.
The model file names no subsystems; reactions are grouped by the subsystem or pathway that their identifiers have in BiGG, VMH, KEGG or MetaCyc, so a group may be only a fragment of its pathway.

reaction | equation | compartment | EC | gene rule | PMID
Biotin:CoA ligase (AMP-forming) | ATP + BIOT → PPi + Biotinyl-5-AMP | cytosol | 6.2.1.11, 6.3.4.10, 6.3.4.11 | WP_004082910.1 | -
Biotinyl-5'-AMP:apo-[carboxylase] ligase (AMP-forming) | Biotinyl-5-AMP + Apo-[carboxylase] ⇌ AMP + H+ + Holo-[carboxylase] | cytosol | 6.3.4.10, 6.3.4.11, 6.3.4.15 | WP_004082910.1 | -
S-Adenosyl-L-methionine:8-amino-7-oxononanoate aminotransferase | 7-8-Diaminononanoate + S-Adenosyl-4-methylthio-2-oxobutanoate → 8-Amino-7-oxononanoate + S-Adenosyl-L-methionine | cytosol | 2.6.1.62 | - | -
7,8-Diaminononanoate:carbon-dioxide cyclo-ligase | ATP + CO2 + 7-8-Diaminononanoate → ADP + Phosphate + 3 H+ + Dethiobiotin | cytosol | 6.3.3.3 | - | -
pimelyl-[acyl-carrier protein] methyl ester hydrolase | H2O + O-[S-(6-methoxycarbonylhexanoyl)pantetheine-4'-phosphoryl]-L-serine(1-) residue → 7-Hydroxy-7-oxoheptanoyl-[acyl-carrier protein] + Methanol | cytosol | 3.1.1.85 | - | -
RXN-11484 | L-Alanine + H+ + 7-Hydroxy-7-oxoheptanoyl-[acyl-carrier protein] → CO2 + 8-Amino-7-oxononanoate + ACP | cytosol | 2.3.1.47 | - | -